A KEGG organism pathway
Organism: Corynebacterium felinum (Prokaryotes > Bacteria > Actinomycetota > Corynebacterium)
Genes are placed on KEGG's reference pathway by orthology. The organism may not use every step.

## Reactions
* trans-Hexadec-2-enoyl-CoA <=> (S)-3-Hydroxyhexadecanoyl-CoA. (S)-3-Hydroxyhexadecanoyl-CoA <=> trans-Hexadec-2-enoyl-CoA + H2O (R04738, EC 4.2.1.17). Catalysed by enoyl-CoA hydratase: echA3 (CFELI_05845).
* trans-Tetradec-2-enoyl-CoA <=> (S)-3-Hydroxytetradecanoyl-CoA. (S)-3-Hydroxytetradecanoyl-CoA <=> trans-Tetradec-2-enoyl-CoA + H2O (R04740, EC 4.2.1.17). Catalysed by enoyl-CoA hydratase: echA3.
* 2-trans-Dodecenoyl-CoA <=> (S)-3-Hydroxydodecanoyl-CoA. (S)-3-Hydroxydodecanoyl-CoA <=> 2-trans-Dodecenoyl-CoA + H2O (R04170, EC 4.2.1.17). Catalysed by enoyl-CoA hydratase: echA3.
* trans-Dec-2-enoyl-CoA <=> (S)-Hydroxydecanoyl-CoA. (S)-Hydroxydecanoyl-CoA <=> trans-Dec-2-enoyl-CoA + H2O (R04744, EC 4.2.1.17). Catalysed by enoyl-CoA hydratase: echA3.
* trans-Oct-2-enoyl-CoA <=> (S)-3-Hydroxyoctanoyl-CoA. (S)-3-Hydroxyoctanoyl-CoA <=> trans-Oct-2-enoyl-CoA + H2O (R04746, EC 4.2.1.17). Catalysed by enoyl-CoA hydratase: echA3.
* trans-Hex-2-enoyl-CoA <=> (S)-Hydroxyhexanoyl-CoA. (S)-Hydroxyhexanoyl-CoA <=> trans-Hex-2-enoyl-CoA + H2O (R04749, EC 4.2.1.17). Catalysed by enoyl-CoA hydratase: echA3.
* 3-Oxohexanoyl-CoA <=> Butanoyl-CoA + Acetyl-CoA. Acetyl-CoA + Butanoyl-CoA <=> CoA + 3-Oxohexanoyl-CoA (R01177, EC 2.3.1.9). Catalysed by acetyl-CoA C-acetyltransferase: CFELI_05825.
* Crotonoyl-CoA <=> (S)-3-Hydroxybutanoyl-CoA. (S)-3-Hydroxybutanoyl-CoA <=> Crotonoyl-CoA + H2O (R03026, EC 4.2.1.17). Catalysed by enoyl-CoA hydratase: echA3.
* Acetoacetyl-CoA <=> Acetyl-CoA. 2 Acetyl-CoA <=> CoA + Acetoacetyl-CoA (R00238, EC 2.3.1.9). Catalysed by acetyl-CoA C-acetyltransferase: CFELI_05825.
* Acetyl-CoA => Malonyl-CoA. ATP + Acetyl-CoA + HCO3- <=> ADP + Orthophosphate + Malonyl-CoA (R00742, EC 6.4.1.2). Catalysed by acetyl-CoA/propionyl-CoA/long-chain acyl-CoA carboxylase, biotin carboxylase, biotin carboxyl carrier protein: accC (CFELI_02845).
* Hexadecanoic acid => Palmitoyl-CoA. ATP + Hexadecanoic acid + CoA <=> AMP + Palmitoyl-CoA + Diphosphate (R01280, EC 6.2.1.3). Catalysed by long-chain-fatty-acid---CoA ligase: fadD (CFELI_01235), CFELI_10340, lcfB2 (CFELI_14040).
* Links Stearoyl-CoA and Oleoyl-CoA. Stearoyl-CoA + NADPH + H+ + Oxygen <=> Oleoyl-CoA + NADP+ + 2 H2O (R12048, EC 1.14.19.-). Catalysed by NADPH-dependent stearoyl-CoA 9-desaturase: desA3 (CFELI_03240).

This pathway is Fatty acid metabolism - Corynebacterium felinum.
KEGG pathway cfeu01212
Class: Pathway map

## Modules complete in this genome
* beta-Oxidation, acyl-CoA synthesis (M00086)
